Galactose metabolism in Haemophilus influenzae 2019
Subsystem of 1232659.5 (emmamglass/PATHGENN), a genome-scale metabolic model of Haemophilus influenzae 2019. It holds 8 reactions and 7 genes.
The model file names no subsystems; reactions are grouped by the subsystem or pathway that their identifiers have in BiGG, VMH, KEGG or MetaCyc, so a group may be only a fragment of its pathway.
Gene identifiers with a prefix, such as hih:NF38_00060, appear to be sequence matches in KEGG and can belong to other species.

reaction | equation | compartment | EC | gene rule | PMID
rxn32803_c: CTP:D-Tagatose 6-phosphate 1-phosphotransferase | D-Tagatose 6-phosphate + CTP <-> CDP + D-Tagatose 1,6-biphosphate + H+ | cytosol | 2.7.1.11 | hih:NF38_00060 | -
rxn32571_c: ITP:D-Tagatose 6-phosphate 1-phosphotransferase | ITP + D-Tagatose 6-phosphate <-> H+ + IDP + D-Tagatose 1,6-biphosphate | cytosol | 2.7.1.11 | hih:NF38_00060 | -
rxn32492_c: UTP:D-Tagatose 6-phosphate 1-phosphotransferase | UTP + D-Tagatose 6-phosphate <-> UDP + H+ + D-Tagatose 1,6-biphosphate | cytosol | 2.7.1.11 | hih:NF38_00060 | -
rxn33087_c: ATP:D-tagatose-6-phosphate 1-phosphotransferase | ATP + D-Tagatose 6-phosphate <-> ADP + H+ + D-Tagatose 1,6-biphosphate | cytosol | 2.7.1.11, 2.7.1.144, 2.7.1.56 | hih:NF38_00060 | -
rxn33488_c: Sucrose Alpha-Glucohydrolase | H2O + Sucrose <-> D-Fructose + ALPHA-D-GLUCOSE | cytosol | 3.2.1.10, 3.2.1.20, 3.2.1.26 | rhey:FEE42_11795 or hik:HifGL_001553 | -
rxn38829_c: 4-epimerase | UDP-glucose <-> UDP-galactose | cytosol | 5.1.3.2 | chy:CHY_0545 or hit:NTHI0471 | -
rxn00701_c: UDPglucose:alpha-D-galactose-1-phosphate uridylyltransferase | D-Galactose 1-phosphate + UDP-glucose <-> UDP-galactose + Glucose-1-phosphate | cytosol | 2.7.7.12 | hif:HIBPF_14880 | -
rxn34770_c: ATP:D-galactose 1-phosphotransferase | Galactose + ATP <-> ADP + H+ + D-Galactose 1-phosphate | cytosol | 2.7.1.6 | hin:HI0819 | -

Genes: hih:NF38_00060, rhey:FEE42_11795, hik:HifGL_001553, chy:CHY_0545, hit:NTHI0471, hif:HIBPF_14880, hin:HI0819